SRR9275472.asm1 (Gibbons-Lab/2021_microbiome_course_data): ATP-driven transport
Organism: an organism or community that the file does not name
12 reactions and 15 genes.
The model file names no subsystems; reactions are grouped by the subsystem or pathway that their identifiers have in BiGG, VMH, KEGG or MetaCyc, so a group may be only a fragment of its pathway.

1. L-arginine transport via ABC system (ARGabc), EC 3.6.3.21
   L-Arginine [extracellular space] + ATP [cytosol] + H2O [cytosol] -> ADP [cytosol] + L-Arginine [cytosol] + H+ [cytosol] + Phosphate [cytosol]
   Genes: k141_42_32 or k141_61_24 or k141_62_82 or k141_96_4 or (k141_62_82 and k141_96_5) or (k141_62_82 and k141_62_83 and k141_96_5)
   Rhea 29879, 29880; MetaNetX MNXR95952

2. L-asparagine transport via ABC system (ASNabc)
   L-Asparagine [extracellular space] + ATP [cytosol] + H2O [cytosol] -> ADP [cytosol] + L-Asparagine [cytosol] + H+ [cytosol] + Phosphate [cytosol]
   Genes: k141_42_32 or k141_61_24 or k141_62_82 or k141_96_4
   MetaNetX MNXR96065

3. Glycine transport via ABC system (GLYabc)
   ATP [cytosol] + Glycine [extracellular space] + H2O [cytosol] -> ADP [cytosol] + Glycine [cytosol] + H+ [cytosol] + Phosphate [cytosol]
   Genes: k141_42_32 or k141_61_24 or k141_62_82 or k141_96_4
   MetaNetX MNXR100367

4. L-lysine transport via ABC system (LYSabc), EC 3.6.3.21
   ATP [cytosol] + H2O [cytosol] + L-Lysine [extracellular space] -> ADP [cytosol] + H+ [cytosol] + L-Lysine [cytosol] + Phosphate [cytosol]
   Genes: k141_42_32 or k141_42_35 or k141_61_24 or k141_62_82 or k141_96_4
   Rhea 29887, 29888; MetaNetX MNXR101265

5. NAabc
   ATP [cytosol] + H2O [cytosol] + Sodium [extracellular space] -> ADP [cytosol] + H+ [cytosol] + Sodium [cytosol] + Phosphate [cytosol]
   Genes: k141_37_94 or k141_50_54

6. NO3abc
   ATP [cytosol] + H2O [cytosol] + Nitrate [extracellular space] -> ADP [cytosol] + H+ [cytosol] + Nitrate [cytosol] + Phosphate [cytosol]
   Genes: k141_42_59

7. PHEabc
   ATP [cytosol] + H2O [cytosol] + L-Phenylalanine [extracellular space] -> ADP [cytosol] + H+ [cytosol] + L-Phenylalanine [cytosol] + Phosphate [cytosol]
   Genes: k141_42_32 or k141_61_24 or k141_62_82 or k141_96_4

8. Raffinose transport via ABC system (import) (RAFFabc)
   ATP [cytosol] + H2O [cytosol] + Raffinose [extracellular space] -> ADP [cytosol] + H+ [cytosol] + Phosphate [cytosol] + Raffinose [cytosol]
   Genes: k141_37_132
   MetaNetX MNXR103417

9. L-serine transport via ABC system (SERabc)
   ATP [cytosol] + H2O [cytosol] + L-Serine [extracellular space] -> ADP [cytosol] + H+ [cytosol] + Phosphate [cytosol] + L-Serine [cytosol]
   Genes: k141_42_32 or k141_61_24 or k141_62_82 or k141_96_4
   MetaNetX MNXR104351

10. L-threonine transport via ABC system (THRabc)
   ATP [cytosol] + H2O [cytosol] + L-Threonine [extracellular space] -> ADP [cytosol] + H+ [cytosol] + Phosphate [cytosol] + L-Threonine [cytosol]
   Genes: k141_42_32 or k141_61_24 or k141_62_82 or k141_96_4 or (k141_37_45 and k141_37_46 and k141_37_47 and k141_37_48)
   MetaNetX MNXR104849

11. TRPabc
   ATP [cytosol] + H2O [cytosol] + L-Tryptophan [extracellular space] -> ADP [cytosol] + H+ [cytosol] + Phosphate [cytosol] + L-Tryptophan [cytosol]
   Genes: k141_42_32 or k141_61_24 or k141_62_82 or k141_96_4

12. TYRabc
   ATP [cytosol] + H2O [cytosol] + L-Tyrosine [extracellular space] -> ADP [cytosol] + H+ [cytosol] + Phosphate [cytosol] + L-Tyrosine [cytosol]
   Genes: k141_42_32 or k141_61_24 or k141_62_82 or k141_96_4